Carbon fixation pathways in prokaryotes - Bifidobacterium longum subsp. longum GT15
KEGG pathway blz00720
Organism: Bifidobacterium longum subsp. longum GT15 (Prokaryotes > Bacteria > Actinomycetota > Bifidobacterium)
Genes are placed on KEGG's reference pathway by orthology. The organism may not use every step.
Only part of this genome's gene assignments is listed here.
Class: Metabolism > Energy metabolism

[Phosphate acetyltransferase-acetate kinase pathway, acetyl-CoA => acetate (module M00579, complete in this genome)]
(1) Acetyl-CoA <=> Acetyl phosphate. Acetyl-CoA + Orthophosphate <=> CoA + Acetyl phosphate (R00230, EC 2.3.1.8). Catalysed by phosphate acetyltransferase: BLGT_04115.
(2) Acetyl phosphate <=> Acetate. ATP + Acetate <=> ADP + Acetyl phosphate (R00315, EC 2.7.2.1). Catalysed by acetate kinase: BLGT_04110.

[Further reactions]
  Succinate <=> Fumarate. Quinone + Succinate <=> Hydroquinone + Fumarate (R02164, EC 1.3.5.1). Catalysed by succinate dehydrogenase flavoprotein subunit: BLGT_04340; succinate dehydrogenase iron-sulfur subunit: BLGT_04335.
  Phosphoenolpyruvate => Oxaloacetate. Orthophosphate + Oxaloacetate <=> H2O + Phosphoenolpyruvate + CO2 (R00345, EC 4.1.1.31). Catalysed by phosphoenolpyruvate carboxylase: BLGT_00475.
  Succinate => Succinyl-CoA. ATP + Succinate + CoA <=> ADP + Orthophosphate + Succinyl-CoA (R00405, EC 6.2.1.5). Catalysed by succinyl-CoA synthetase alpha subunit: BLGT_05470; succinyl-CoA synthetase beta subunit: BLGT_05475.
  2-Oxoglutarate => Isocitrate. Isocitrate + NADP+ <=> 2-Oxoglutarate + CO2 + NADPH + H+ (R00267, EC 1.1.1.42). Catalysed by isocitrate dehydrogenase: BLGT_05780.
  Isocitrate => cis-Aconitate. Isocitrate <=> cis-Aconitate + H2O (R01900, EC 4.2.1.3). Catalysed by aconitate hydratase A / 2-methylisocitrate dehydratase: BLGT_06450.
  cis-Aconitate => Citrate. Citrate <=> cis-Aconitate + H2O (R01325, EC 4.2.1.3). Catalysed by aconitate hydratase A / 2-methylisocitrate dehydratase: BLGT_06450.
  Formate + Tetrahydrofolate => 10-Formyltetrahydrofolate. Tetrahydrofolate + Formate + ATP <=> ADP + Orthophosphate + 10-Formyltetrahydrofolate (R00943, EC 6.3.4.3). Catalysed by formate--tetrahydrofolate ligase: BLGT_01085.
  10-Formyltetrahydrofolate => 5,10-Methenyltetrahydrofolate. 5,10-Methenyltetrahydrofolate + H2O <=> 10-Formyltetrahydrofolate + H+ (R01655, EC 3.5.4.9). Catalysed by methylenetetrahydrofolate dehydrogenase (NADP+) / methenyltetrahydrofolate cyclohydrolase: BLGT_03995.
  5,10-Methenyltetrahydrofolate => 5,10-Methylenetetrahydrofolate. 5,10-Methylenetetrahydrofolate + NADP+ <=> 5,10-Methenyltetrahydrofolate + NADPH (R01220, EC 1.5.1.5). Catalysed by methylenetetrahydrofolate dehydrogenase (NADP+) / methenyltetrahydrofolate cyclohydrolase: BLGT_03995.
  5,10-Methylenetetrahydrofolate => 5-Methyltetrahydrofolate. 5-Methyltetrahydrofolate + NAD+ <=> 5,10-Methylenetetrahydrofolate + NADH + H+ (R07168, EC 1.5.1.54). Catalysed by methylenetetrahydrofolate reductase (NADH): BLGT_05065.

[Modules complete in this genome]
  Phosphate acetyltransferase-acetate kinase pathway, acetyl-CoA => acetate (M00579)
